Organism: Mus musculus
Category: Metabolic

Description:
A triglyceride (TG, triacylglycerol, TAG, or triacylglyceride) is an ester derived from glycerol and three fatty acids. Triglycerides are the main constituents of body fat in humans and other animals, as well as vegetable fat. They are also present in the blood to enable the bidirectional transference of adipose fat and blood glucose from the liver, and are a major component of human skin oils (Wikipedia). De novo biosynthesis of triglycerides is also known as the phosphatidic acid pathway, and it is mainly associated with the liver and adipose tissue. All membrane-localized enzymes are coloured dark green in the image. First, dihydroxyacetone phosphate (or glycerone phosphate) from glycolysis is used by the cytosolic enzyme glycerol-3-phosphate dehydrogenase [NAD(+)] to synthesize sn-glycerol 3-phosphate. Second, the mitochondrial outer membrane enzyme glycerol-3-phosphate acyltransferase esterifies an acyl-group to the sn-1 position of sn-glycerol 3-phosphate to form 1-acyl-sn-glycerol 3-phosphate (lysophosphatidic acid or LPA). The next three steps are localized to the endoplasmic reticulum membrane. The enzyme 1-acyl-sn-glycerol-3-phosphate acyltransferase converts LPA into phosphatidic acid (1,2-diacyl-sn-glycerol 3-phosphate) by esterifying an acyl-group to the sn-2 position of the glycerol backbone. Next, magnesium-dependent phosphatidate phosphatase catalyzes the conversion of phosphatidic acid into diacylglycerol. Last, the enzyme diacylglycerol O-acyltransferase synthesizes triacylglycerol from diacylglycerol and a fatty acyl-CoA.

Reactions and transport:
1. NADH + Dihydroxyacetone phosphate + Hydrogen Ion => NAD + Glycerol 3-phosphate; catalyst: Glycerol-3-phosphate dehydrogenase [NAD(+)], cytoplasmic (Gpd1)
2. Decanoyl-CoA + Glycerol 3-phosphate => Coenzyme A + LPA(10:0/0:0); catalyst: Glycerol-3-phosphate acyltransferase 1, mitochondrial (Gpam)
3. Transport: LPA(10:0/0:0) [Mitochondrial Outer Membrane] => LPA(10:0/0:0) [Endoplasmic Reticulum Membrane]
4. Heneicosanoyl-CoA + LPA(10:0/0:0) => Coenzyme A + PA(10:0/21:0); catalyst: 1-acyl-sn-glycerol-3-phosphate acyltransferase beta (Agpat2)
5. Water + PA(10:0/21:0) => DG(10:0/21:0/0:0) + Phosphate; catalyst: Phosphatidate phosphatase LPIN1 (Lpin1)
6. DG(10:0/21:0/0:0) + Isononadecanoyl-CoA => Coenzyme A + TG(10:0/21:0/i-19:0); catalyst: Diacylglycerol O-acyltransferase 1 (Dgat1)

Linked pathways:
Glycolysis via Dihydroxyacetone phosphate

Proteins:
Diacylglycerol O-acyltransferase 1 (Dgat1, Q9Z2A7); Glycerol-3-phosphate acyltransferase 1, mitochondrial (Gpam, Q61586); Phosphatidate phosphatase LPIN1 (Lpin1, Q91ZP3); 1-acyl-sn-glycerol-3-phosphate acyltransferase beta (Agpat2, Q8K3K7); Glycerol-3-phosphate dehydrogenase [NAD(+)], cytoplasmic (Gpd1, P13707)

Metabolites:
Coenzyme A; DG(10:0/21:0/0:0); Decanoyl-CoA; Dihydroxyacetone phosphate; Glycerol 3-phosphate; Heneicosanoyl-CoA; Hydrogen Ion; Isononadecanoyl-CoA; LPA(10:0/0:0); NAD; NADH; PA(10:0/21:0); Phosphate; TG(10:0/21:0/i-19:0); Water

Pathway: De Novo Triacylglycerol Biosynthesis TG(10:0/21:0/i-19:0) (SMP0101422, PW102462)